BiGGr 562_50211: Methionine Metabolism
Organism: Escherichia coli (genome 562.50211)
14 reactions and 10 genes.
The model file names no subsystems; reactions are grouped by the subsystem or pathway that their identifiers have in BiGG, VMH, KEGG or MetaCyc, so a group may be only a fragment of its pathway.

1. homoserine O-succinyltransferase, EC 2.3.1.46
   L-homoserine + succinyl-CoA(5-) => coenzyme A(4-) + O-succinyl-L-homoserinate(1-)  (cytosol)
   Genes: EGPMNBGA_03157

2. L-amino acid N-acyltransferase
   acetyl-CoA(4-) + L-methionine <=> N-acetyl-L-methionine(1-) + coenzyme A(4-) + hydron  (cytosol)
   Genes: EGPMNBGA_01276

3. O-succinylhomoserine lyase (L-cysteine), EC 2.5.1.48
   L-cysteine zwitterion + O-succinyl-L-homoserinate(1-) => L-cystathionine + hydron + succinate(2-)  (cytosol)
   Genes: EGPMNBGA_03236

4. cystathionine b-lyase, EC 4.4.1.8
   L-cystathionine + H2O => L-homocysteine zwitterion + ammonium + pyruvate  (cytosol)
   Genes: EGPMNBGA_04294 or EGPMNBGA_01088

5. homocysteine S-methyltransferase, EC 2.1.1, 2.1.1.10
   (S)-S-adenosyl-L-methionine + L-homocysteine zwitterion => S-adenosyl-L-homocysteine zwitterion + hydron + L-methionine  (cytosol)
   Genes: GAP

6. S-adenosylhomocysteine nucleosidase, EC 3.2.2.9
   S-adenosyl-L-homocysteine zwitterion + H2O => adenine + S-(5-deoxy-D-ribos-5-yl)-L-homocysteine  (cytosol)
   Genes: EGPMNBGA_02582

7. S-ribosylhomocysteine cleavage enzyme, EC 4.4.1.21
   S-(5-deoxy-D-ribos-5-yl)-L-homocysteine => (S)-4,5-dihydroxypentane-2,3-dione + L-homocysteine zwitterion  (cytosol)
   Genes: EGPMNBGA_04784

8. autoinducer-2 kinase
   ATP(4-) + (S)-4,5-dihydroxypentane-2,3-dione => ADP(3-) + (2S)-2-hydroxy-3,4-diketopentyl phosphate(2-) + hydron  (cytosol)
   Genes: EGPMNBGA_01215

9. 4,5-dihydroxy-2,3-pentanedione cyclization (spontaneous)
   (S)-4,5-dihydroxypentane-2,3-dione => (2R,4S)-2-methyl-2,4-dihydroxydihydrofuran-3-one  (cytosol)
   Genes: none (spontaneous)

10. (2R,4S)-2-methyl-2,3,3,4-tetrahydroxytetrahydrofuran synthesis (spontaneous)
   H2O + (2R,4S)-2-methyl-2,4-dihydroxydihydrofuran-3-one => (2R,4S)-2-methyltetrahydrofuran-2,3,3,4-tetrol  (cytosol)
   Genes: none (spontaneous)

11. Homocysteine Methyltransferase, EC 2.1.1.10
   L-homocysteine zwitterion + S-methyl-L-methionine => hydron + 2 L-methionine  (cytosol)
   Genes: GAP

12. methionine adenosyltransferase, EC 2.5.1.6
   ATP(4-) + H2O + L-methionine => (S)-S-adenosyl-L-methionine + phosphate + diphosphate(3-)  (cytosol)
   Genes: EGPMNBGA_04517

13. methionine oxidation (spontaneous)
   hydrogen peroxide + L-methionine => H2O + L-methionine (S)-S-oxide  (cytosol)
   Genes: none (spontaneous)

14. methionine oxidation 2 (spontaneous)
   hydrogen peroxide + L-methionine => H2O + L-methionine (R)-S-oxide  (cytosol)
   Genes: none (spontaneous)

Genes: EGPMNBGA_03157, EGPMNBGA_04784, EGPMNBGA_04517, EGPMNBGA_02582, EGPMNBGA_04294, EGPMNBGA_01088, EGPMNBGA_03236, EGPMNBGA_01215, EGPMNBGA_01276, GAP